AGORA2 Streptococcus agalactiae MRI Z1 219: Transport, extracellular (part 2 of 3)
Organism: Streptococcus agalactiae MRI Z1 219
466 reactions and 131 genes.

reaction | equation | compartment | EC | gene rule | PMID
DACTt3: diacetyl transport out via proton antiport | Diacetyl [cytosol] + H+ [extracellular space] → Diacetyl [extracellular space] + H+ [cytosol] | several | - | - | -
DAPabc: M-diaminopimelic acid ABC transport | meso-2,6-Diaminoheptanedioate [extracellular space] + ATP [cytosol] + H2O [cytosol] → meso-2,6-Diaminoheptanedioate [cytosol] + ADP [cytosol] + H+ [cytosol] + phosphate [cytosol] | several | - | - | -
DCF_GLCt2: Glucuronate transport in via proton symport Diclofenac Acyl Glucuronide | Diclofenac Acyl Glucuronide [extracellular space] + H+ [extracellular space] → Diclofenac Acyl Glucuronide [cytosol] + H+ [cytosol] | several | - | - | -
DCFte: beta-glucuronidase reaction product export Diclofenac | Diclofenac [cytosol] → Diclofenac [extracellular space] | several | - | - | -
DDEA_GLCt2: Glucuronate transport in via proton symport Di-N-Desethylamiodarone Glucuronide Conjugate (DDEA_Glc) | Di-N-Desethylamiodarone Glucuronide Conjugate (DDEA_Glc) [extracellular space] + H+ [extracellular space] → Di-N-Desethylamiodarone Glucuronide Conjugate (DDEA_Glc) [cytosol] + H+ [cytosol] | several | - | - | -
DDEAte: beta-glucuronidase reaction product export Di-N-Desethylamiodarone (DDEA) | Di-N-Desethylamiodarone (DDEA) [cytosol] → Di-N-Desethylamiodarone (DDEA) [extracellular space] | several | - | - | -
DES_ASTZL_GLCt2: Glucuronate transport in via proton symport Desmethylastemozole Glucuronide | Desmethylastemozole Glucuronide [extracellular space] + H+ [extracellular space] → Desmethylastemozole Glucuronide [cytosol] + H+ [cytosol] | several | - | - | -
DES_ASTZLte: beta-glucuronidase reaction product export Desmethylastemizole | Desmethylastemizole [cytosol] → Desmethylastemizole [extracellular space] | several | - | - | -
DFDCYTDabc: Gemcitabine (2,2-difluorodeoxycytidine) Purine nucleoside ABC transporter | ATP [cytosol] + Gemcitabine [extracellular space] + H2O [cytosol] → ADP [cytosol] + Gemcitabine [cytosol] + H+ [cytosol] + phosphate [cytosol] | several | - | 1154882.3.1676_25.peg or 1154882.3.1677_24.peg or 1154882.3.1678_23.peg or 1154882.3.1679_22.peg or 1154882.3.1685_23.peg | -
DFDURIte: 2,2-Difluorodeoxyuridine export | 2,2-Difluorodeoxyuridine [cytosol] → 2,2-Difluorodeoxyuridine [extracellular space] | several | - | 1154882.3.1676_25.peg or 1154882.3.1677_24.peg or 1154882.3.1678_23.peg or 1154882.3.1679_22.peg or 1154882.3.1685_23.peg | -
DIGOXIN_GLCt2: Glucuronate transport in via proton symport Digoxin 16-Glucuronide | Digoxin 16-Glucuronide [extracellular space] + H+ [extracellular space] → Digoxin 16-Glucuronide [cytosol] + H+ [cytosol] | several | - | - | -
DIGOXINte: beta-glucuronidase reaction product export Digoxin | Digoxin [cytosol] → Digoxin [extracellular space] | several | - | - | -
DLB_GLCt2: Glucuronate transport in via proton symport Deleobuvir Glucuronide | Deleobuvir Glucuronide [extracellular space] + H+ [extracellular space] → Deleobuvir Glucuronide [cytosol] + H+ [cytosol] | several | - | - | -
DLBte: beta-glucuronidase reaction product export Deleobuvir | Deleobuvir [cytosol] → Deleobuvir [extracellular space] | several | - | - | -
DNPZ_5DESte: beta-glucuronidase reaction product export 5-O-Desmethyl Donepezil | 5-O-Desmethyl Donepezil [cytosol] → 5-O-Desmethyl Donepezil [extracellular space] | several | - | - | -
DNPZ_6DESte: beta-glucuronidase reaction product export 6-O-Desmethyldonepezil | 6-O-Desmethyldonepezil [cytosol] → 6-O-Desmethyldonepezil [extracellular space] | several | - | - | -
DNPZ_M11t2: Glucuronate transport in via proton symport Donepezil Metabolite M11 | Donepezil Metabolite M11 [extracellular space] + H+ [extracellular space] → Donepezil Metabolite M11 [cytosol] + H+ [cytosol] | several | - | - | -
DNPZ_M12t2: Glucuronate transport in via proton symport Donepezil Metabolite M12 | Donepezil Metabolite M12 [extracellular space] + H+ [extracellular space] → Donepezil Metabolite M12 [cytosol] + H+ [cytosol] | several | - | - | -
DNPZ_M13t2: Glucuronate transport in via proton symport Donepezil Metabolite M13 | Donepezil Metabolite M13 [extracellular space] + H+ [extracellular space] → Donepezil Metabolite M13 [cytosol] + H+ [cytosol] | several | - | - | -
DNPZ_M14t2: Glucuronate transport in via proton symport Donepezil Metabolite M14 | Donepezil Metabolite M14 [extracellular space] + H+ [extracellular space] → Donepezil Metabolite M14 [cytosol] + H+ [cytosol] | several | - | - | -
DNPZ_M9te: beta-glucuronidase reaction product export Donepezil Metabolite M9 | Donepezil Metabolite M9 [cytosol] → Donepezil Metabolite M9 [extracellular space] | several | - | - | -
DOH_ETR_GLCt2: Glucuronate transport in via proton symport Etravarine Dihydroxylated Glucuronide | Etravarine Dihydroxylated Glucuronide [extracellular space] + H+ [extracellular space] → Etravarine Dihydroxylated Glucuronide [cytosol] + H+ [cytosol] | several | - | - | -
DOH_ETRte: beta-glucuronidase reaction product export Etravarine Dihydroxylated (M4  M5  M6) | Etravarine Dihydroxylated (M4, M5, M6) [cytosol] → Etravarine Dihydroxylated (M4, M5, M6) [extracellular space] | several | - | - | -
DOH_VCZ_GLCt2: Glucuronate transport in via proton symport Dihydroxyvoriconazole Glucuronide | Dihydroxyvoriconazole Glucuronide [extracellular space] + H+ [extracellular space] → Dihydroxyvoriconazole Glucuronide [cytosol] + H+ [cytosol] | several | - | - | -
DOH_VCZte: beta-glucuronidase reaction product export Dihydroxyvoriconazole | Dihydroxyvoriconazole [cytosol] → Dihydroxyvoriconazole [extracellular space] | several | - | - | -
DRIBabc: Deoxyribose transport via ABC system | ATP [cytosol] + 2-deoxy-D-ribose [extracellular space] + H2O [cytosol] → ADP [cytosol] + 2-deoxy-D-ribose [cytosol] + H+ [cytosol] + phosphate [cytosol] | several | - | SAG0167_RS120150 and SAG0167_RS120165 and SAG0167_RS120155 and SAG0167_RS120160 | -
DXO_GLCt2: Glucuronate transport in via proton symport Dextrorphan O-Glucuronide | Dextrorphan O-Glucuronide [extracellular space] + H+ [extracellular space] → Dextrorphan O-Glucuronide [cytosol] + H+ [cytosol] | several | - | - | -
DXOte: beta-glucuronidase reaction product export Dextrorphan | Dextrorphan [cytosol] → Dextrorphan [extracellular space] | several | - | - | -
D_LACt2: D-Lactate Transport via Proton Symport | H+ [extracellular space] + D-lactate [extracellular space] ⇌ H+ [cytosol] + D-lactate [cytosol] | several | - | - | -
EFV_GLCt2: Glucuronate transport in via proton symport Efavirenz Glucuronide | Efavirenz Glucuronide [extracellular space] + H+ [extracellular space] → Efavirenz Glucuronide [cytosol] + H+ [cytosol] | several | - | - | -
EFVte: beta-glucuronidase reaction product export Efavirenz | Efavirenz [cytosol] → Efavirenz [extracellular space] | several | - | - | -
ELTR_GLCt2: Glucuronate transport in via proton symport Eltrombopag Glucuronide (M2) | Eltrombopag Glucuronide (M2) [extracellular space] + H+ [extracellular space] → Eltrombopag Glucuronide (M2) [cytosol] + H+ [cytosol] | several | - | - | -
ELTR_M3t2: Glucuronate transport in via proton symport Eltrombopag M3 (Glucuronide Conjugate) | Eltrombopag M3 (Glucuronide Conjugate) [extracellular space] + H+ [extracellular space] → Eltrombopag M3 (Glucuronide Conjugate) [cytosol] + H+ [cytosol] | several | - | - | -
ELTR_M4t2: Glucuronate transport in via proton symport Eltrombopag M4 (Glucuronide Conjugate) | Eltrombopag M4 (Glucuronide Conjugate) [extracellular space] + H+ [extracellular space] → Eltrombopag M4 (Glucuronide Conjugate) [cytosol] + H+ [cytosol] | several | - | - | -
ELTRte: beta-glucuronidase reaction product export Eltrombopag | Eltrombopag [cytosol] → Eltrombopag [extracellular space] | several | - | - | -
ESTRADIOLte: beta-glucuronidase reaction product export estradiol | Estradiol c [cytosol] → Estradiol c [extracellular space] | several | - | - | -
ESTRIOLte: beta-glucuronidase reaction product export estriol | Estriol c [cytosol] → Estriol c [extracellular space] | several | - | - | -
ESTRONEt: beta-glucuronidase reaction product export estrone | Estrone cytosol [cytosol] → Estrone cytosol [extracellular space] | several | - | - | -
ETOHt2r: ethanol reversible transport via proton symport | Ethanol [extracellular space] + H+ [extracellular space] ⇌ Ethanol [cytosol] + H+ [cytosol] | several | - | - | -
EZTMB_GLCt2: Glucuronate transport in via proton symport Ezetimibe Glucuronide | Ezetimibe Glucuronide [extracellular space] + H+ [extracellular space] → Ezetimibe Glucuronide [cytosol] + H+ [cytosol] | several | - | - | -
EZTMBte: beta-glucuronidase reaction product export Ezetimibe | Ezetimibe [cytosol] → Ezetimibe [extracellular space] | several | - | - | -
FE2abc: iron (II) transport via ABC system | ATP [cytosol] + Fe2+ [extracellular space] + H2O [cytosol] → ADP [cytosol] + Fe2+ [cytosol] + H+ [cytosol] + phosphate [cytosol] | several | - | - | -
FE3abc: iron (III) transport via ABC system | ATP [cytosol] + Fe3+ [extracellular space] + H2O [cytosol] → ADP [cytosol] + Fe3+ [cytosol] + H+ [cytosol] + phosphate [cytosol] | several | 3.6.3.30 | - | -
FECRMabc: Ferrichrome transport via ABC module | ATP [cytosol] + Ferrichrome [extracellular space] + H2O [cytosol] → ADP [cytosol] + Ferrichrome [cytosol] + H+ [cytosol] + phosphate [cytosol] | several | - | unknown genes and SAG0167_RS117615) or (unknown gene and (SAG0167_RS111625 or SAG0167_RS117605) and unknown genes | -
FEDCabc: iron (III) dicitrate transport via ABC system | ATP [cytosol] + 2 Citrate [extracellular space] + Fe3+ [extracellular space] + H2O [cytosol] → ADP [cytosol] + 2 Citrate [cytosol] + Fe3+ [cytosol] + H+ [cytosol] + phosphate [cytosol] | several | - | SAG0167_RS117600 | -
FORt: formate transport via diffusion | Formate [extracellular space] ⇌ Formate [cytosol] | several | - | - | -
FRUpts: D-fructose transport via PEP:Pyr PTS | D-Fructose [extracellular space] + Phosphoenolpyruvate [cytosol] → D-Fructose 1-phosphate [cytosol] + Pyruvate [cytosol] | several | - | SAG0167_RS118725 and (SAG0167_RS111880 or SAG0167_RS112325) and (SAG0167_RS112325 or SAG0167_RS111880) and unknown gene and (SAG0167_RS113930 or SAG0167_RS112325 or SAG0167_RS111880) | -
FVSGLUCt2: Glucuronate transport in via proton symport fluvstatin-glucuronide | fluvstatin-glucuronide [extracellular space] + H+ [extracellular space] → fluvstatin-glucuronide [cytosol] + H+ [cytosol] | several | - | - | -
FVSTETGLUt2: Glucuronate transport in via proton symport des-isopropyl-dihydro-fluvastatin-tetranor-glucuronide | des-isopropyl-dihydro-fluvastatin-tetranor-glucuronide [extracellular space] + H+ [extracellular space] → des-isopropyl-dihydro-fluvastatin-tetranor-glucuronide [cytosol] + H+ [cytosol] | several | - | - | -
FVSTETte: beta-glucuronidase reaction product export des-isopropyl-dihydro-fluvastatin-tetranor | des-isopropyl-dihydro-fluvastatin-tetranor [cytosol] → des-isopropyl-dihydro-fluvastatin-tetranor [extracellular space] | several | - | - | -
FVSte: beta-glucuronidase reaction product export fluvastatin | fluvastatin [cytosol] → fluvastatin [extracellular space] | several | - | - | -
GALTpts: Galactitol transport via PEP:Pyr PTS | galactitol [extracellular space] + Phosphoenolpyruvate [cytosol] → Galactitol 1-phosphate [cytosol] + Pyruvate [cytosol] | several | - | (SAG0167_RS116140 or SAG0167_RS116125 or SAG0167_RS114260) and SAG0167_RS118725 and unknown gene and (SAG0167_RS116145 or SAG0167_RS116120) and SAG0167_RS116130 | -
GALabc: D-galactose transport via ABC system | ATP [cytosol] + D-Galactose [extracellular space] + H2O [cytosol] → ADP [cytosol] + D-Galactose [cytosol] + H+ [cytosol] + phosphate [cytosol] | several | 3.6.3.17 | - | -
GAMpts: D-glucosamine transport via PEP:Pyr PTS | D-Glucosamine [extracellular space] + Phosphoenolpyruvate [cytosol] → D-Glucosamine 6-phosphate [cytosol] + Pyruvate [cytosol] | several | - | unknown gene and SAG0167_RS118725 | -
GBBTNabc: gbbtn[c] ABC transport | ATP [cytosol] + gamma-butyrobetaine [extracellular space] + H2O [cytosol] → ADP [cytosol] + gamma-butyrobetaine [cytosol] + H+ [cytosol] + phosphate [cytosol] | several | - | SAG0167_RS114220 and SAG0167_RS114220 and SAG0167_RS114225 | -
GLC3MEACPt2: Glucuronate transport in via proton symport glucuronide-conjugate of 3-methoxy-acetaminophen | glucuronide-conjugate of 3-methoxy-acetaminophen [extracellular space] + H+ [extracellular space] → glucuronide-conjugate of 3-methoxy-acetaminophen [cytosol] + H+ [cytosol] | several | - | - | -
GLCURt2r: glucuronate transport in via proton symport | D-glucuronate [extracellular space] + H+ [extracellular space] ⇌ D-glucuronate [cytosol] + H+ [cytosol] | several | - | - | -
GLCabc: D-glucose transport via ABC system | ATP [cytosol] + D-glucose [extracellular space] + H2O [cytosol] → ADP [cytosol] + D-glucose [cytosol] + H+ [cytosol] + phosphate [cytosol] | several | 3.6.3.17 | (SAG0167_RS116100 and unknown genes or SAG0167_RS114545 | -
GLCpts: D-glucose transport via PEP:Pyr PTS | D-glucose [extracellular space] + Phosphoenolpyruvate [cytosol] → D-Glucose 6-phosphate [cytosol] + Pyruvate [cytosol] | several | - | (unknown gene and SAG0167_RS118725 and unknown genes or (SAG0167_RS114710 and SAG0167_RS114710) | -
GLNabc: L-glutamine transport via ABC system | ATP [cytosol] + L-glutamine [extracellular space] + H2O [cytosol] → ADP [cytosol] + L-glutamine [cytosol] + H+ [cytosol] + phosphate [cytosol] | several | 3.6.3.21 | 1154882.3.2058_24.peg | -
GLTMN_GLCt2: Glucuronate transport in via proton symport Galantamine Glucuronide | Galantamine Glucuronide [extracellular space] + H+ [extracellular space] → Galantamine Glucuronide [cytosol] + H+ [cytosol] | several | - | - | -
GLTMNte: beta-glucuronidase reaction product export Galantamine | Galantamine [cytosol] → Galantamine [extracellular space] | several | - | - | -
GLUt2r: L-glutamate transport via proton symport, reversible | L-glutamate [extracellular space] + H+ [extracellular space] ⇌ L-glutamate [cytosol] + H+ [cytosol] | several | - | - | -
GLYASNabc: Glycyl-L-asparagine transport via ABC system | ATP [cytosol] + Glycyl-L-asparagine [extracellular space] + H2O [cytosol] → ADP [cytosol] + Glycyl-L-asparagine [cytosol] + H+ [cytosol] + phosphate [cytosol] | several | - | SAG0167_RS121060 or (SAG0167_RS121050 or SAG0167_RS111075) or (SAG0167_RS111080 or SAG0167_RS121055) or (SAG0167_RS117755 or SAG0167_RS121040) | -
GLYASPabc: Glycyl-L-aspartate transport via ABC system | ATP [cytosol] + Glycyl-L-aspartate [extracellular space] + H2O [cytosol] → ADP [cytosol] + Glycyl-L-aspartate [cytosol] + H+ [cytosol] + phosphate [cytosol] | several | - | SAG0167_RS121060 or (SAG0167_RS121050 or SAG0167_RS111075) or (SAG0167_RS111080 or SAG0167_RS121055) or (SAG0167_RS117755 or SAG0167_RS121040) | -
GLYBabc: Glycine betaine transport via ABC system | ATP [cytosol] + glycine betaine [extracellular space] + H2O [cytosol] → ADP [cytosol] + glycine betaine [cytosol] + H+ [cytosol] + phosphate [cytosol] | several | - | (SAG0167_RS114220 and SAG0167_RS114225 and SAG0167_RS114220) or SAG0167_RS119525 or SAG0167_RS0110795 or SAG0167_RS114225 | -
GLYC3Pt: glycerol-3-phosphate transport in via proton symport | Glycerol 3-phosphate [extracellular space] + H+ [extracellular space] ⇌ Glycerol 3-phosphate [cytosol] + H+ [cytosol] | several | - | WP_000914221.1 or SAG0167_RS111425 | -
GLYCYSabc: Gly-Cys ABC transporter | ATP [cytosol] + Gly-Cys [extracellular space] + H2O [cytosol] → ADP [cytosol] + Gly-Cys [cytosol] + H+ [cytosol] + phosphate [cytosol] | several | - | SAG0167_RS121060 or (SAG0167_RS111075 or SAG0167_RS121050) or (SAG0167_RS121055 or SAG0167_RS111080) or (SAG0167_RS121040 or SAG0167_RS117755) | -
GLYCt: Glycerol Transport via Channel | Glycerol [cytosol] ⇌ Glycerol [extracellular space] | several | - | QOR44_RS01580 or SAG0167_RS116510 or SAG0167_RS113470 | -
GLYGLNabc: Glycyl-L-glutamine transport via ABC system | ATP [cytosol] + Glycyl-L-glutamine [extracellular space] + H2O [cytosol] → ADP [cytosol] + Glycyl-L-glutamine [cytosol] + H+ [cytosol] + phosphate [cytosol] | several | - | SAG0167_RS121060 or (SAG0167_RS121050 or SAG0167_RS111075) or (SAG0167_RS121055 or SAG0167_RS111080) or (SAG0167_RS117755 or SAG0167_RS121040) | -
GLYGLUabc: Glycyl-L-glutamate transport via ABC system | ATP [cytosol] + Glycyl-L-glutamate [extracellular space] + H2O [cytosol] → ADP [cytosol] + Glycyl-L-glutamate [cytosol] + H+ [cytosol] + phosphate [cytosol] | several | - | SAG0167_RS121060 or (SAG0167_RS121050 or SAG0167_RS111075) or (SAG0167_RS121055 or SAG0167_RS111080) or (SAG0167_RS117755 or SAG0167_RS121040) | -
GLYLEUPEPT1tc: Transport of Glycylleucine by the Apical Pept1 Amino Acid Transporters | Glycylleucine [extracellular space] + H+ [extracellular space] → Glycylleucine [cytosol] + H+ [cytosol] | several | - | SAG0167_RS121060 or (SAG0167_RS121050 or SAG0167_RS111075) or (SAG0167_RS111080 or SAG0167_RS121055) or (SAG0167_RS117755 or SAG0167_RS121040) | -
GLYMETabc: Glycyl-L-methionine transport via ABC system | ATP [cytosol] + Glycyl-L-methionine [extracellular space] + H2O [cytosol] → ADP [cytosol] + Glycyl-L-methionine [cytosol] + H+ [cytosol] + phosphate [cytosol] | several | - | SAG0167_RS121060 or (SAG0167_RS111075 or SAG0167_RS121050) or (SAG0167_RS111080 or SAG0167_RS121055) or (SAG0167_RS117755 or SAG0167_RS121040) | -
GLYPHEabc: Glycyl-L-phenylalanine transport via ABC system | ATP [cytosol] + Glycylphenylalanine [extracellular space] + H2O [cytosol] → ADP [cytosol] + Glycylphenylalanine [cytosol] + H+ [cytosol] + phosphate [cytosol] | several | - | SAG0167_RS121060 or (SAG0167_RS111075 or SAG0167_RS121050) or (SAG0167_RS121055 or SAG0167_RS111080) or (SAG0167_RS117755 or SAG0167_RS121040) | -
GLYPROabc: Glycyl-L-proline transport via ABC system | ATP [cytosol] + Glycylproline [extracellular space] + H2O [cytosol] → ADP [cytosol] + Glycylproline [cytosol] + H+ [cytosol] + phosphate [cytosol] | several | - | SAG0167_RS121060 or (SAG0167_RS121050 or SAG0167_RS111075) or (SAG0167_RS121055 or SAG0167_RS111080) or (SAG0167_RS121040 or SAG0167_RS117755) | -
GLYTYRabc: Glycyl-L-tyrosine transport via ABC system | ATP [cytosol] + Glycyl-L-tyrosine [extracellular space] + H2O [cytosol] → ADP [cytosol] + Glycyl-L-tyrosine [cytosol] + H+ [cytosol] + phosphate [cytosol] | several | - | SAG0167_RS121060 or (SAG0167_RS121050 or SAG0167_RS111075) or (SAG0167_RS111080 or SAG0167_RS121055) or (SAG0167_RS121040 or SAG0167_RS117755) | -
GMFL_GLCt2: Glucuronate transport in via proton symport Gemfibrozil 1-O-Beta-Glucuronide | Gemfibrozil 1-O-Beta-Glucuronide [extracellular space] + H+ [extracellular space] → Gemfibrozil 1-O-Beta-Glucuronide [cytosol] + H+ [cytosol] | several | - | - | -
GMFL_MIII_GLCt2: Glucuronate transport in via proton symport M3 Glucuronide | M3 Glucuronide [extracellular space] + H+ [extracellular space] → M3 Glucuronide [cytosol] + H+ [cytosol] | several | - | - | -
GMFL_MIIIte: beta-glucuronidase reaction product export Gemfibrozil M3 (Benzoic Acid Metabolite) | Gemfibrozil M3 (Benzoic Acid Metabolite) [cytosol] → Gemfibrozil M3 (Benzoic Acid Metabolite) [extracellular space] | several | - | - | -
GMFL_MII_GLCt2: Glucuronate transport in via proton symport M2 Glucuronide | M2 Glucuronide [extracellular space] + H+ [extracellular space] → M2 Glucuronide [cytosol] + H+ [cytosol] | several | - | - | -
GMFL_MIIte: beta-glucuronidase reaction product export Gemfibrozil M2 (Benzyl Alcohol Metabolite) | Gemfibrozil M2 (Benzyl Alcohol Metabolite) [cytosol] → Gemfibrozil M2 (Benzyl Alcohol Metabolite) [extracellular space] | several | - | - | -
GMFL_MI_GLCt2: Glucuronate transport in via proton symport M1 Glucuronide | M1 Glucuronide [extracellular space] + H+ [extracellular space] → M1 Glucuronide [cytosol] + H+ [cytosol] | several | - | - | -
GMFL_MIte: beta-glucuronidase reaction product export Gemfibrozil M1 (4-Ring Hydroxylated Metabolite) | Gemfibrozil M1 (4-Ring Hydroxylated Metabolite) [cytosol] → Gemfibrozil M1 (4-Ring Hydroxylated Metabolite) [extracellular space] | several | - | - | -
GMFLte: beta-glucuronidase reaction product export Gemfibrozil | Gemfibrozil [cytosol] → Gemfibrozil [extracellular space] | several | - | - | -
GTACMPt2: Glucuronate transport in via proton symport glucuronide-thiomethyl-acetaminophen conjugate | glucuronide-thiomethyl-acetaminophen conjugate [extracellular space] + H+ [extracellular space] → glucuronide-thiomethyl-acetaminophen conjugate [cytosol] + H+ [cytosol] | several | - | - | -
H2Ot: H2O Transport via Diffusion | H2O [extracellular space] ⇌ H2O [cytosol] | several | - | - | -
HEMEti: Heme transport via ABC system | ATP [cytosol] + H2O [cytosol] + Protoheme [extracellular space] → ADP [cytosol] + H+ [cytosol] + Protoheme [cytosol] + phosphate [cytosol] | several | 3.6.3.41 | - | -
HISCAT1: Transport of L-Histidine by Y+ Transporter | L-histidine [cytosol] ⇌ L-histidine [extracellular space] | several | - | 1154882.3.2071_16.peg | -
HMPyrABC: Hydroxymethylpyrimidine transport via ABC | 4-Amino-5-hydroxymethyl-2-methylpyrimidine [extracellular space] + ATP [cytosol] + H2O [cytosol] → 4-Amino-5-hydroxymethyl-2-methylpyrimidine [cytosol] + ADP [cytosol] + H+ [cytosol] + phosphate [cytosol] | several | - | 1154882.3.140.peg | -
HST_37_DIGLCt2: Glucuronate transport in via proton symport Hesperetin 3 7-Diglucuronide | H+ [extracellular space] + Hesperetin 3,7-Diglucuronide [extracellular space] → H+ [cytosol] + Hesperetin 3,7-Diglucuronide [cytosol] | several | - | - | -
HST_3GLC_7St2: Glucuronate transport in via proton symport Hesperetin 3-O-Glucuronide 7-Sulfate | H+ [extracellular space] + Hesperetin 3-O-Glucuronide 7-Sulfate [extracellular space] → H+ [cytosol] + Hesperetin 3-O-Glucuronide 7-Sulfate [cytosol] | several | - | - | -
HST_3_Ste: beta-glucuronidase reaction product export Hesperetin 3-O-Sulfate | Hesperetin 3-O-Sulfate [cytosol] → Hesperetin 3-O-Sulfate [extracellular space] | several | - | - | -
HST_7GLC_3St2: Glucuronate transport in via proton symport Hesperetin 7-O-Glucuronide 3-Sulfate | H+ [extracellular space] + Hesperetin 7-O-Glucuronide 3-Sulfate [extracellular space] → H+ [cytosol] + Hesperetin 7-O-Glucuronide 3-Sulfate [cytosol] | several | - | - | -
HST_7_Ste: beta-glucuronidase reaction product export Hesperetin 7-O-Sulfate | Hesperetin 7-O-Sulfate [cytosol] → Hesperetin 7-O-Sulfate [extracellular space] | several | - | - | -
HSTte: beta-glucuronidase reaction product export Hesperetin | Hesperetin [cytosol] → Hesperetin [extracellular space] | several | - | - | -
IBUPGLUCt2: Glucuronate transport in via proton symport ibuprofen acyl glucuronide | H+ [extracellular space] + ibuprofen acyl glucuronide [extracellular space] → H+ [cytosol] + ibuprofen acyl glucuronide [cytosol] | several | - | - | -
IBUP_Ste: beta-glucuronidase reaction product export ibuprofen-S | ibuprofen-S [cytosol] → ibuprofen-S [extracellular space] | several | - | - | -
ILEabc: L-isoleucine transport via ABC system | ATP [cytosol] + H2O [cytosol] + L-isoleucine [extracellular space] → ADP [cytosol] + H+ [cytosol] + L-isoleucine [cytosol] + phosphate [cytosol] | several | - | 1154882.3.1662_22.peg or 1154882.3.1663_23.peg or 1154882.3.1664_26.peg or 1154882.3.1665_25.peg or 1154882.3.1666_24.peg | -
ILEt2r: L-isoleucine reversible transport via proton symport | H+ [extracellular space] + L-isoleucine [extracellular space] ⇌ H+ [cytosol] + L-isoleucine [cytosol] | several | - | SAG0167_RS121100 or SAG0167_RS113400 | -
ILEt4: Transport of L-Isoleucine  via Sodium Symport | L-isoleucine [extracellular space] + Sodium [extracellular space] → L-isoleucine [cytosol] + Sodium [cytosol] | several | - | 1154882.3.1611_27.peg | -
IMN_GLCt2: Glucuronate transport in via proton symport Indomethacin Glucuronide | H+ [extracellular space] + Indomethacin Glucuronide [extracellular space] → H+ [cytosol] + Indomethacin Glucuronide [cytosol] | several | - | - | -
IMNte: beta-glucuronidase reaction product export Indomethacin | Indomethacin [cytosol] → Indomethacin [extracellular space] | several | - | - | -
INV_M1t2: Glucuronate transport in via proton symport Indanyl Glucuronide M1 | H+ [extracellular space] + Indanyl Glucuronide M1 [extracellular space] → H+ [cytosol] + Indanyl Glucuronide M1 [cytosol] | several | - | - | -
INVte: beta-glucuronidase reaction product export Indinavir | Indinavir [cytosol] → Indinavir [extracellular space] | several | - | - | -
ISOSORBIDE_5MN_GLCt2: Glucuronate transport in via proton symport Isosorbide 5-Mononitrate 2-Beta-D-Glucuronide | H+ [extracellular space] + Isosorbide 5-Mononitrate 2-Beta-D-Glucuronide [extracellular space] → H+ [cytosol] + Isosorbide 5-Mononitrate 2-Beta-D-Glucuronide [cytosol] | several | - | - | -
ISOSORBIDE_5MNte: beta-glucuronidase reaction product export Isosorbide 5-Mononitrate | Isosorbide 5-Mononitrate [cytosol] → Isosorbide 5-Mononitrate [extracellular space] | several | - | - | -
KPROFEN_GLCt2: Glucuronate transport in via proton symport Ketoprofen Glucuronide | H+ [extracellular space] + Ketoprofen Glucuronide [extracellular space] → H+ [cytosol] + Ketoprofen Glucuronide [cytosol] | several | - | - | -
KPROFENte: beta-glucuronidase reaction product export Ketoprofen (2-(3-Benzoylphenyl)Propionic Acid) | Ketoprofen (2-(3-Benzoylphenyl)Propionic Acid) [cytosol] → Ketoprofen (2-(3-Benzoylphenyl)Propionic Acid) [extracellular space] | several | - | - | -
LACpts: Lactose transport via PEP:Pyr PTS | Lactose [extracellular space] + Phosphoenolpyruvate [cytosol] → Lactose 6-phosphate [cytosol] + Pyruvate [cytosol] | several | 2.8.3.1 | SAG0167_RS112365 or SAG0167_RS112360 or SAG0167_RS112365 | -
LEUabc: L-leucine transport via ABC system | ATP [cytosol] + H2O [cytosol] + L-leucine [extracellular space] → ADP [cytosol] + H+ [cytosol] + L-leucine [cytosol] + phosphate [cytosol] | several | - | 1154882.3.1662_22.peg or 1154882.3.1663_23.peg or 1154882.3.1664_26.peg or 1154882.3.1665_25.peg or 1154882.3.1666_24.peg | -
LEUt2r: L-leucine reversible transport via proton symport | H+ [extracellular space] + L-leucine [extracellular space] ⇌ H+ [cytosol] + L-leucine [cytosol] | several | - | SAG0167_RS113400 or SAG0167_RS121100 | -
LEUt4: Transport of L-Leucine via Sodium Symport | L-leucine [extracellular space] + Sodium [extracellular space] → L-leucine [cytosol] + Sodium [cytosol] | several | - | 1154882.3.1611_27.peg | -
LST4EXPte: beta-glucuronidase reaction product export Losartan-E3174/ losartan-M6 | Losartan-E3174/ losartan-M6 [cytosol] → Losartan-E3174/ losartan-M6 [extracellular space] | several | - | - | -
LSTN1GLUCt2: Glucuronate transport in via proton symport Losartan-N1-glucuronide | H+ [extracellular space] + Losartan-N1-glucuronide [extracellular space] → H+ [cytosol] + Losartan-N1-glucuronide [cytosol] | several | - | - | -
LSTNM4t2: Glucuronate transport in via proton symport Losartan-M4 (glucuronide derivative) | H+ [extracellular space] + Losartan-M4 (glucuronide derivative) [extracellular space] → H+ [cytosol] + Losartan-M4 (glucuronide derivative) [cytosol] | several | - | - | -
LSTNM7t2: Glucuronate transport in via proton symport Losartan-N2-glucuronide / Losartan-M7 | H+ [extracellular space] + Losartan-N2-glucuronide / Losartan-M7 [extracellular space] → H+ [cytosol] + Losartan-N2-glucuronide / Losartan-M7 [cytosol] | several | - | - | -
LSTNte: beta-glucuronidase reaction product export Losartan | Losartan [cytosol] → Losartan [extracellular space] | several | - | - | -
LYSt2r: L-lysine reversible transport via proton symport | H+ [extracellular space] + L-lysine [extracellular space] ⇌ H+ [cytosol] + L-lysine [cytosol] | several | - | 1154882.3.43_25.peg | -
L_LACt2r: L-Lactate Reversible Transport via Proton Symport | H+ [extracellular space] + L-lactate [extracellular space] ⇌ H+ [cytosol] + L-lactate [cytosol] | several | - | - | -
MALTHXabc: maltohexaose transport via ABC system | ATP [cytosol] + H2O [cytosol] + Maltohexaose [extracellular space] → ADP [cytosol] + H+ [cytosol] + Maltohexaose [cytosol] + phosphate [cytosol] | several | - | SAG0167_RS111400 or SAG0167_RS111395 or SAG0167_RS111405 | -
MALTTRabc: Maltotriose transport via ABC system | ATP [cytosol] + H2O [cytosol] + maltotriose [extracellular space] → ADP [cytosol] + H+ [cytosol] + maltotriose [cytosol] + phosphate [cytosol] | several | 3.6.3 | unknown gene and SAG0167_RS111400 and SAG0167_RS111405 and SAG0167_RS111395 | -
MALTabc: maltose transport via ABC system | ATP [cytosol] + H2O [cytosol] + Maltose [extracellular space] → ADP [cytosol] + H+ [cytosol] + Maltose [cytosol] + phosphate [cytosol] | several | 3.6.3.19 | unknown genes and SAG0167_RS116100) or SAG0167_RS114545 or (SAG0167_RS111405 and SAG0167_RS111395 and SAG0167_RS111400) | -
MALTpts: maltose transport via PEP:Pyr PTS | Maltose [extracellular space] + Phosphoenolpyruvate [cytosol] → Maltose 6-phosphate [cytosol] + Pyruvate [cytosol] | several | - | SAG0167_RS114710 and SAG0167_RS118725 and SAG0167_RS114710 and unknown gene | -
MANTRabc: mannotriose transport via ABC transporter | ATP [cytosol] + H2O [cytosol] + mannotriose (beta-1,4) [extracellular space] → ADP [cytosol] + H+ [cytosol] + mannotriose (beta-1,4) [cytosol] + phosphate [cytosol] | several | - | - | -
MANpts: D-mannose transport via PEP:Pyr PTS | D-Mannose [extracellular space] + Phosphoenolpyruvate [cytosol] → D-Mannose 6-phosphate [cytosol] + Pyruvate [cytosol] | several | - | (SAG0167_RS119115 or SAG0167_RS114665) or (SAG0167_RS119105 and unknown gene and SAG0167_RS119110 and SAG0167_RS119105 and SAG0167_RS118725) | -
MDZGLCt2: Glucuronate transport in via proton symport Midazolam-glucuronide | H+ [extracellular space] + Midazolam-Glucuronide [extracellular space] → H+ [cytosol] + Midazolam-Glucuronide [cytosol] | several | - | - | -
MDZ_GLCt2: Glucuronate transport in via proton symport Midazolam Glucuronide | H+ [extracellular space] + Midazolam Glucuronide [extracellular space] → H+ [cytosol] + Midazolam Glucuronide [cytosol] | several | - | - | -
MDZte: beta-glucuronidase reaction product export Midazolam | Midazolam [cytosol] → Midazolam [extracellular space] | several | - | - | -
METALAabc: L-methionyl-L-alanine transport via ABC system | ATP [cytosol] + H2O [cytosol] + L-methionyl-L-alanine [extracellular space] → ADP [cytosol] + H+ [cytosol] + L-methionyl-L-alanine [cytosol] + phosphate [cytosol] | several | - | SAG0167_RS121060 or (SAG0167_RS121050 or SAG0167_RS111075) or (SAG0167_RS111080 or SAG0167_RS121055) or (SAG0167_RS117755 or SAG0167_RS121040) | -
METDabc: D-methionine transport via ABC system | ATP [cytosol] + H2O [cytosol] + D-Methionine [extracellular space] → ADP [cytosol] + H+ [cytosol] + D-Methionine [cytosol] + phosphate [cytosol] | several | - | (SAG0167_RS118510 or SAG0167_RS113410) and (SAG0167_RS113425 or SAG0167_RS118515) and unknown gene | -
METSOX1abc: L-methionine S-oxide transport via ABC system | ATP [cytosol] + H2O [cytosol] + L-Methionine Sulfoxide [extracellular space] → ADP [cytosol] + H+ [cytosol] + L-Methionine Sulfoxide [cytosol] + phosphate [cytosol] | several | - | unknown gene and (SAG0167_RS113425 or SAG0167_RS118515) and (SAG0167_RS118510 or SAG0167_RS113410) | -
METSOX2abc: L-methionine R-oxide transport via ABC system | ATP [cytosol] + H2O [cytosol] + L-methionine-R-sulfoxide [extracellular space] → ADP [cytosol] + H+ [cytosol] + L-methionine-R-sulfoxide [cytosol] + phosphate [cytosol] | several | - | unknown gene and (SAG0167_RS118515 or SAG0167_RS113425) and (SAG0167_RS113410 or SAG0167_RS118510) | -
METabc: L-methionine transport via ABC system | ATP [cytosol] + H2O [cytosol] + L-methionine [extracellular space] → ADP [cytosol] + H+ [cytosol] + L-methionine [cytosol] + phosphate [cytosol] | several | - | 1154882.3.1613_26.peg or 1154882.3.1615_28.peg or 1154882.3.540_25.peg or 1154882.3.696_25.peg or 1154882.3.950_23.peg or 1154882.3.968_23.peg | -
MISO_GLCt2: Glucuronate transport in via proton symport Misonidazole Glucuronide | H+ [extracellular space] + Misonidazole Glucuronide [extracellular space] → H+ [cytosol] + Misonidazole Glucuronide [cytosol] | several | - | - | -
MISOte: beta-glucuronidase reaction product export Misonidazole | Misonidazole [cytosol] → Misonidazole [extracellular space] | several | - | - | -
MK7te: Menaquinone secretion (menaquinone 7) | Menaquinone 7 [extracellular space] → Menaquinone 7 [cytosol] | several | - | - | -
MNLpts: mannitol transport via PEP:Pyr PTS | D-Mannitol [extracellular space] + Phosphoenolpyruvate [cytosol] → D-Mannitol 1-phosphate [cytosol] + Pyruvate [cytosol] | several | - | unknown gene and SAG0167_RS118725 and unknown genes | -
MNabc: manganese transport via ABC system | ATP [cytosol] + H2O [cytosol] + Mn2+ [extracellular space] → ADP [cytosol] + H+ [cytosol] + Mn2+ [cytosol] + phosphate [cytosol] | several | 3.6.3.35 | SAG0167_RS120895 and SAG0167_RS120905 and unknown gene and SAG0167_RS120900 | -
MNt2: manganese transport in via proton symport | H+ [extracellular space] + Mn2+ [extracellular space] → H+ [cytosol] + Mn2+ [cytosol] | several | - | SAG0167_RS118370 | -
MRPHN_3GLCt2: Glucuronate transport in via proton symport Morphine 3-Glucuronide | H+ [extracellular space] + Morphine 3-Glucuronide [extracellular space] → H+ [cytosol] + Morphine 3-Glucuronide [cytosol] | several | - | - | -
MRPHN_6GLCt2: Glucuronate transport in via proton symport Morphine 6-Glucuronide | H+ [extracellular space] + Morphine 6-Glucuronide [extracellular space] → H+ [cytosol] + Morphine 6-Glucuronide [cytosol] | several | - | - | -
MRPHNte: beta-glucuronidase reaction product export Morphine | Morphine [cytosol] → Morphine [extracellular space] | several | - | - | -
MTZ_GLCt2: Glucuronate transport in via proton symport Metronidazole Beta-D-Glucuronide | H+ [extracellular space] + Metronidazole Beta-D-Glucuronide [extracellular space] → H+ [cytosol] + Metronidazole Beta-D-Glucuronide [cytosol] | several | - | - | -
MTZte: beta-glucuronidase reaction product export Metronidazole | Metronidazole [cytosol] → Metronidazole [extracellular space] | several | - | - | -
NACabc: Nicotinic acid transport in via ABC transporter | ATP [cytosol] + H2O [cytosol] + Nicotinate [extracellular space] → ADP [cytosol] + H+ [cytosol] + Nicotinate [cytosol] + phosphate [cytosol] | several | - | 1154882.3.1643.peg | -
NAt3_1: Sodium Proton Antiporter (H:Na Is 1:1) | H+ [extracellular space] + Sodium [cytosol] ⇌ H+ [cytosol] + Sodium [extracellular space] | several | - | (SAG0167_RS113110 or SAG0167_RS114415) or (unknown gene and (SAG0167_RS114415 or SAG0167_RS113110)) | -
NH4tb: Transport of Ammonium ion | Ammonium [extracellular space] ⇌ Ammonium [cytosol] | several | 3.2.1.18 | - | -
NSLDP_M5_GLCt2: Glucuronate transport in via proton symport Nisoldipine (M5) Glucuronide | H+ [extracellular space] + Nisoldipine (M5) Glucuronide [extracellular space] → H+ [cytosol] + Nisoldipine (M5) Glucuronide [cytosol] | several | - | - | -
NSLDP_M5te: beta-glucuronidase reaction product export Nisoldipine (M5) | Nisoldipine (M5) [cytosol] → Nisoldipine (M5) [extracellular space] | several | - | - | -
NVERP_GLCt2: Glucuronate transport in via proton symport Norverapamil Glucuronide | H+ [extracellular space] + Norverapamil Glucuronide [extracellular space] → H+ [cytosol] + Norverapamil Glucuronide [cytosol] | several | - | - | -